# Cardiolipin Biosynthesis CL(20:3(11Z,14Z,17Z)/20:3(11Z,14Z,17Z)/18:1(9Z)/22:5(4Z,7Z,10Z,13Z,16Z)) (SMP0248650)

Organism: Homo sapiens
Category: Metabolite Pathway / Metabolic

## Description
Cardiolipin (CL) is an important component of the inner mitochondrial membrane where it constitutes about 20% of the total lipid composition. It is essential for the optimal function of numerous enzymes that are involved in mitochondrial energy metabolism (Wikipedia). Cardiolipin biosynthesis occurs mainly in the mitochondria, but there also exists an alternative synthesis route for CDP-diacylglycerol that takes place in the endoplasmic reticulum. This second route may supplement this pathway. All membrane-localized enzymes are coloured dark green in the image. First, dihydroxyacetone phosphate (or glycerone phosphate) from glycolysis is used by the cytosolic enzyme glycerol-3-phosphate dehydrogenase [NAD(+)] to synthesize sn-glycerol 3-phosphate. Second, the mitochondrial outer membrane enzyme glycerol-3-phosphate acyltransferase esterifies an acyl-group to the sn-1 position of sn-glycerol 3-phosphate to form 1-acyl-sn-glycerol 3-phosphate (lysophosphatidic acid or LPA). Third, the enzyme 1-acyl-sn-glycerol-3-phosphate acyltransferase converts LPA into phosphatidic acid (PA or 1,2-diacyl-sn-glycerol 3-phosphate) by esterifying an acyl-group to the sn-2 position of the glycerol backbone. PA is then transferred to the inner mitochondrial membrane to continue cardiolipin synthesis. Fourth, magnesium-dependent phosphatidate cytidylyltransferase catalyzes the conversion of PA into CDP-diacylglycerol. Fifth, CDP-diacylglycerol--glycerol-3-phosphate 3-phosphatidyltransferase synthesizes phosphatidylglycerophosphate (PGP). Sixth, phosphatidylglycerophosphatase and protein-tyrosine phosphatase dephosphorylates PGP to form phosphatidylglycerol (PG). Last, cardiolipin synthase catalyzes the synthesis of cardiolipin by transferring a phosphatidyl group from a second CDP-diacylglycerol to PG. It requires a divalent metal cation cofactor.

## Reactions among these elements
1. Dihydroxyacetone phosphate + NADH => Glycerol 3-phosphate + NAD; catalysed by Glycerol-3-phosphate dehydrogenase [NAD(+)], cytoplasmic (GPD1)

## Proteins
Glycerol-3-phosphate dehydrogenase [NAD(+)], cytoplasmic (GPD1, P21695); 1-Acyl-sn-glycerol-3-phosphate acyltransferase epsilon (AGPAT5, Q9NUQ2); Phosphatidate cytidylyltransferase 2 (CDS2, O95674); CDP-diacylglycerol--glycerol-3-phosphate 3-phosphatidyltransferase, mitochondrial (PGS1, Q32NB8); Phosphatidylglycerophosphatase and protein-tyrosine phosphatase 1 (PTPMT1, Q8WUK0); Cardiolipin synthase (CRLS1, Q9UJA2); Glycerol-3-phosphate acyltransferase

## Genes in the diagram
GPAM

## Metabolites
CDP-DG(18:1(9Z)/22:5(4Z,7Z,10Z,13Z,16Z)); Coenzyme A; Cytidine monophosphate; Cytidine triphosphate; Dihydroxyacetone phosphate; Eicosatrienoyl-CoA; Glycerol 3-phosphate; Hydrogen Ion; NAD; NADH; PG(16:0/16:0); Phosphate; Pyrophosphate; Water

## References
PMID 16678169, PMID 21173190, PMID 22409430, PMID 16460752, PMID 24549054, PMID 7772607, PMID 14702039, PMID 17974005